iAPECO1_1312 (pascalaldo/bigg_models_data): Anaplerotic Reactions
Organism: an organism or community that the file does not name
8 reactions and 10 genes.
The model file names no subsystems; reactions are grouped by the subsystem or pathway that their identifiers have in BiGG, VMH, KEGG or MetaCyc, so a group may be only a fragment of its pathway.

1. Isocitrate lyase, EC 4.1.3.1
   Isocitrate → Glyoxylate + Succinate  (cytosol)
   Genes: APECO1_2461

2. malate synthase, EC 2.3.3.9
   Acetyl-CoA + Glyoxylate + H2O → Coenzyme A + H+ + L-Malate  (cytosol)
   Genes: APECO1_2462 or APECO1_3451

3. malic enzyme (NAD), EC 1.1.1.38, 1.1.1.39
   L-Malate + Nicotinamide adenine dinucleotide → CO2 + Nicotinamide adenine dinucleotide - reduced + Pyruvate  (cytosol)
   Genes: APECO1_615

4. malic enzyme (NADP), EC 1.1.1.40
   L-Malate + Nicotinamide adenine dinucleotide phosphate → CO2 + Nicotinamide adenine dinucleotide phosphate - reduced + Pyruvate  (cytosol)
   Genes: APECO1_4094

5. inorganic diphosphatase, EC 3.6.1.1
   H2O + Diphosphate → H+ + 2 Phosphate  (cytosol)
   Genes: APECO1_3779 or APECO1_2165 or APECO1_4067

6. inorganic triphosphatase, EC 3.6.1.25
   H2O + Inorganic triphosphate → H+ + Phosphate + Diphosphate  (cytosol)
   Genes: APECO1_4067 or APECO1_3779

7. phosphoenolpyruvate carboxylase, EC 4.1.1.31
   CO2 + H2O + Phosphoenolpyruvate → H+ + Oxaloacetate + Phosphate  (cytosol)
   Genes: APECO1_2511

8. phosphoenolpyruvate carboxykinase, EC 4.1.1.49
   ATP + Oxaloacetate → ADP + CO2 + Phosphoenolpyruvate  (cytosol)
   Genes: APECO1_3061